De Novo Triacylglycerol Biosynthesis TG(21:0/a-17:0/a-21:0) (SMP0035591, PW036493)

Organism: Homo sapiens
Category: Metabolic

Summary:
A triglyceride (TG, triacylglycerol, TAG, or triacylglyceride) is an ester derived from glycerol and three fatty acids. Triglycerides are the main constituents of body fat in humans and other animals, as well as vegetable fat. They are also present in the blood to enable the bidirectional transference of adipose fat and blood glucose from the liver, and are a major component of human skin oils. (Wikipedia) De novo biosynthesis of triglycerides is also known as the phosphatidic acid pathway, and it is mainly associated with the liver and adipose tissue. All membrane-localized enzymes are coloured dark green in the image. First, dihydroxyacetone phosphate (or glycerone phosphate) from glycolysis is used by the cytosolic enzyme glycerol-3-phosphate dehydrogenase [NAD(+)] to synthesize sn-glycerol 3-phosphate. Second, the mitochondrial outer membrane enzyme glycerol-3-phosphate acyltransferase esterifies an acyl-group to the sn-1 position of sn-glycerol 3-phosphate to form 1-acyl-sn-glycerol 3-phosphate (lysophosphatidic acid or LPA). The next three steps are localized to the endoplasmic reticulum membrane. The enzyme 1-acyl-sn-glycerol-3-phosphate acyltransferase converts LPA into phosphatidic acid (1,2-diacyl-sn-glycerol 3-phosphate) by esterifying an acyl-group to the sn-2 position of the glycerol backbone. Next, magnesium-dependent phosphatidate phosphatase catalyzes the conversion of phosphatidic acid into diacylglycerol. Last, the enzyme diacylglycerol O-acyltransferase synthesizes triacylglycerol from diacylglycerol and a fatty acyl-CoA.

Reactions:
1. NADH + Dihydroxyacetone phosphate + Hydrogen Ion => NAD + Glycerol 3-phosphate; catalyst: Glycerol-3-phosphate dehydrogenase [NAD(+)], cytoplasmic (GPD1)
2. Heneicosanoyl-CoA + Glycerol 3-phosphate => Coenzyme A + LPA(21:0/0:0); catalyst: Glycerol-3-phosphate acyltransferase 1, mitochondrial (GPAM)
3. Anteisoheptadecanoyl-CoA + LPA(21:0/0:0) => Coenzyme A + PA(21:0/a-17:0); catalyst: 1-acyl-sn-glycerol-3-phosphate acyltransferase alpha (AGPAT1)
4. Water + PA(21:0/a-17:0) => DG(21:0/a-17:0/0:0) + Phosphate; catalyst: Phosphatidate phosphatase LPIN1 (LPIN1)
5. Anteisoheneicosanoyl-CoA + DG(21:0/a-17:0/0:0) => Coenzyme A + TG(21:0/a-17:0/a-21:0); catalyst: Diacylglycerol O-acyltransferase 1 (DGAT1)

Linked pathways:
Glycolysis via Dihydroxyacetone phosphate

Proteins:
Glycerol-3-phosphate acyltransferase 1, mitochondrial (GPAM, Q9HCL2); Glycerol-3-phosphate dehydrogenase [NAD(+)], cytoplasmic (GPD1, P21695); 1-acyl-sn-glycerol-3-phosphate acyltransferase alpha (AGPAT1, Q99943); Diacylglycerol O-acyltransferase 1 (DGAT1, O75907); Phosphatidate phosphatase LPIN1 (LPIN1, Q14693)

Metabolites:
Anteisoheneicosanoyl-CoA; Anteisoheptadecanoyl-CoA; Coenzyme A; DG(21:0/a-17:0/0:0); Dihydroxyacetone phosphate; Glycerol 3-phosphate; Heneicosanoyl-CoA; Hydrogen Ion; LPA(21:0/0:0); NAD; NADH; PA(21:0/a-17:0); Phosphate; TG(21:0/a-17:0/a-21:0); Water

References:
PMID 18238778, PMID 21873652, PMID 16214399, PMID 8944226, PMID 24549054, PMID 7772607, PMID 14702039, PMID 17974005